De Novo Triacylglycerol Biosynthesis TG(a-21:0/a-15:0/a-15:0) (SMP0106815, PW107856)

Organism: Rattus norvegicus
Category: Metabolic

Description:
A triglyceride (TG, triacylglycerol, TAG, or triacylglyceride) is an ester derived from glycerol and three fatty acids. Triglycerides are the main constituents of body fat in humans and other animals, as well as vegetable fat. They are also present in the blood to enable the bidirectional transference of adipose fat and blood glucose from the liver, and are a major component of human skin oils (Wikipedia). De novo biosynthesis of triglycerides is also known as the phosphatidic acid pathway, and it is mainly associated with the liver and adipose tissue. All membrane-localized enzymes are coloured dark green in the image. First, dihydroxyacetone phosphate (or glycerone phosphate) from glycolysis is used by the cytosolic enzyme glycerol-3-phosphate dehydrogenase [NAD(+)] to synthesize sn-glycerol 3-phosphate. Second, the mitochondrial outer membrane enzyme glycerol-3-phosphate acyltransferase esterifies an acyl-group to the sn-1 position of sn-glycerol 3-phosphate to form 1-acyl-sn-glycerol 3-phosphate (lysophosphatidic acid or LPA). The next three steps are localized to the endoplasmic reticulum membrane. The enzyme 1-acyl-sn-glycerol-3-phosphate acyltransferase converts LPA into phosphatidic acid (1,2-diacyl-sn-glycerol 3-phosphate) by esterifying an acyl-group to the sn-2 position of the glycerol backbone. Next, magnesium-dependent phosphatidate phosphatase catalyzes the conversion of phosphatidic acid into diacylglycerol. Last, the enzyme diacylglycerol O-acyltransferase synthesizes triacylglycerol from diacylglycerol and a fatty acyl-CoA.

Reactions:
1. NADH + Dihydroxyacetone phosphate + Hydrogen Ion => NAD + Glycerol 3-phosphate; catalyst: Glycerol-3-phosphate dehydrogenase [NAD(+)], cytoplasmic (Gpd1l)
2. Anteisoheneicosanoyl-CoA + Glycerol 3-phosphate => Coenzyme A + LPA(a-21:0/0:0); catalyst: Glycerol-3-phosphate acyltransferase 2, mitochondrial (Gpat2)
3. Transport: LPA(a-21:0/0:0) [Mitochondrial Outer Membrane] => LPA(a-21:0/0:0) [Endoplasmic Reticulum Membrane]
4. Anteisopentadecanoyl-CoA + LPA(a-21:0/0:0) => Coenzyme A + PA(a-21:0/a-15:0); catalyst: 1-acylglycerol-3-phosphate O-acyltransferase 1
5. Water + PA(a-21:0/a-15:0) => DG(a-21:0/a-15:0/0:0) + Phosphate; catalyst: Lipin 2
6. DG(a-21:0/a-15:0/0:0) + Anteisopentadecanoyl-CoA => Coenzyme A + TG(a-21:0/a-15:0/a-15:0); catalyst: Diacylglycerol O-acyltransferase (Dgat1)

Linked pathways:
Glycolysis via Dihydroxyacetone phosphate

Proteins:
Glycerol-3-phosphate dehydrogenase [NAD(+)] (Gpd1l, D3ZAP9); Glycerol-3-phosphate acyltransferase 2, mitochondrial (Gpat2, D3ZI76); 1-acylglycerol-3-phosphate O-acyltransferase 1; Lipin 2; Diacylglycerol O-acyltransferase 1 (Dgat1, Q9ERM3)

Metabolites:
Anteisoheneicosanoyl-CoA; Anteisopentadecanoyl-CoA; Coenzyme A; DG(a-21:0/a-15:0/0:0); Dihydroxyacetone phosphate; Glycerol 3-phosphate; Hydrogen Ion; LPA(a-21:0/0:0); NAD; NADH; PA(a-21:0/a-15:0); Phosphate; TG(a-21:0/a-15:0/a-15:0); Water